Reactions with no subsystem in Sphingobacterium sp. ML3W (part 2 of 2)
Subsystem of KBase model GCF_000747525.1, a genome-scale metabolic model of Sphingobacterium sp. ML3W. It holds 209 reactions and 190 genes.

101. 6-methyl-trans-oct-2-enoyl-ACP:NAD+ oxidoreductase (A-specific) (rxn05434_c0), EC 1.3.1.0
   NADH + H+ + 6-methyl-trans-oct-2-enoyl-ACP => NAD + 6-methyl-octanoyl-ACP  (cytosol)

102. 6-methyl-octanoyl-ACP:malonyl-[acyl-carrier-protein] C-acyltransferase (decarboxylating) (rxn05367_c0), EC 2.3.1.0
   Malonyl-acyl-carrierprotein- + 6-methyl-octanoyl-ACP => CO2 + ACP + 8-methyl-3-oxo-decanoyl-ACP  (cytosol)
   Genes: KO02_RS10850 and KO02_RS03850 and KO02_RS18280 and KO02_RS02190 and KO02_RS16235

103. 8-methyl-3-oxo-decanoyl-ACP:NADP+ oxidoreductase (rxn05368_c0), EC 1.1.1.0
   NADPH + H+ + 8-methyl-3-oxo-decanoyl-ACP <=> NADP + 8-methyl-3-hydroxy-decanoyl-ACP  (cytosol)
   Genes: KO02_RS14875 and KO02_RS10935 and KO02_RS07760 and KO02_RS13665 and KO02_RS12640

104. 8-methyl-3-hydroxy-decanoyl-ACP hydro-lyase (rxn05369_c0), EC 4.2.1.0
   8-methyl-3-hydroxy-decanoyl-ACP => H2O + 8-methyl-trans-dec-2-enoyl-ACP  (cytosol)

105. 8-methyl-trans-dec-2-enoyl-ACP:NAD+ oxidoreductase (A-specific) (rxn05435_c0), EC 1.3.1.0
   NADH + H+ + 8-methyl-trans-dec-2-enoyl-ACP => NAD + 8-methyl-decanoyl-ACP  (cytosol)

106. 8-methyl-decanoyl-ACP:malonyl-[acyl-carrier-protein] C-acyltransferase (decarboxylating) (rxn05371_c0), EC 2.3.1.0
   Malonyl-acyl-carrierprotein- + 8-methyl-decanoyl-ACP => CO2 + ACP + 10-methyl-3-oxo-dodecanoyl-ACP  (cytosol)
   Genes: KO02_RS10850 and KO02_RS03850 and KO02_RS18280 and KO02_RS02190 and KO02_RS16235

107. 10-methyl-3-oxo-dodecanoyl-ACP:NADP+ oxidoreductase (rxn05372_c0), EC 1.1.1.0
   NADPH + H+ + 10-methyl-3-oxo-dodecanoyl-ACP <=> NADP + 10-methyl-3-hydroxy-dodecanoyl-ACP  (cytosol)
   Genes: KO02_RS14875 and KO02_RS10935 and KO02_RS07760 and KO02_RS13665 and KO02_RS12640

108. 10-methyl-3-hydroxy-dodecanoyl-ACP hydro-lyase (rxn05373_c0), EC 4.2.1.0
   10-methyl-3-hydroxy-dodecanoyl-ACP => H2O + 10-methyl-trans-dodec-2-enoyl-ACP  (cytosol)

109. 10-methyl-trans-dodec-2-enoyl-ACP:NAD+ oxidoreductase (A-specific) (rxn05436_c0), EC 1.3.1.0
   NADH + H+ + 10-methyl-trans-dodec-2-enoyl-ACP => NAD + 10-methyl-dodecanoyl-ACP  (cytosol)

110. 10-methyl-dodecanoyl-ACP:malonyl-[acyl-carrier-protein] C-acyltransferase (decarboxylating) (rxn05375_c0), EC 2.3.1.0
   Malonyl-acyl-carrierprotein- + 10-methyl-dodecanoyl-ACP => CO2 + ACP + 12-methyl-3-oxo-tetra-decanoyl-ACP  (cytosol)
   Genes: KO02_RS10850 and KO02_RS03850 and KO02_RS18280 and KO02_RS02190 and KO02_RS16235

111. 12-methyl-3-oxo-tetra-decanoyl-ACP:NADP+ oxidoreductase (rxn05376_c0), EC 1.1.1.0
   NADPH + H+ + 12-methyl-3-oxo-tetra-decanoyl-ACP <=> NADP + 12-methyl-3-hydroxy-tetra-decanoyl-ACP  (cytosol)
   Genes: KO02_RS14875 and KO02_RS10935 and KO02_RS07760 and KO02_RS13665 and KO02_RS12640

112. 12-methyl-3-hydroxy-tetra-decanoyl-ACP hydro-lyase (rxn05377_c0), EC 4.2.1.0
   12-methyl-3-hydroxy-tetra-decanoyl-ACP => H2O + 12-methyl-trans-tetra-dec-2-enoyl-ACP  (cytosol)

113. 12-methyl-trans-tetra-dec-2-enoyl-ACP:NAD+ oxidoreductase (A-specific) (rxn05437_c0), EC 1.3.1.0
   NADH + H+ + 12-methyl-trans-tetra-dec-2-enoyl-ACP => NAD + 12-methyl-tetra-decanoyl-ACP  (cytosol)

114. 12-methyl-tetra-decanoyl-ACP:malonyl-[acyl-carrier-protein] C-acyltransferase (decarboxylating) (rxn05379_c0), EC 2.3.1.0
   Malonyl-acyl-carrierprotein- + 12-methyl-tetra-decanoyl-ACP => CO2 + ACP + 14-methyl-3-oxo-hexa-decanoyl-ACP  (cytosol)
   Genes: KO02_RS10850 and KO02_RS03850 and KO02_RS18280 and KO02_RS02190 and KO02_RS16235

115. 14-methyl-3-oxo-hexa-decanoyl-ACP:NADP+ oxidoreductase (rxn05380_c0), EC 1.1.1.0
   NADPH + H+ + 14-methyl-3-oxo-hexa-decanoyl-ACP <=> NADP + 14-methyl-3-hydroxy-hexa-decanoyl-ACP  (cytosol)
   Genes: KO02_RS14875 and KO02_RS10935 and KO02_RS07760 and KO02_RS13665 and KO02_RS12640

116. 14-methyl-3-hydroxy-hexa-decanoyl-ACP hydro-lyase (rxn05381_c0), EC 4.2.1.0
   14-methyl-3-hydroxy-hexa-decanoyl-ACP => H2O + 14-methyl-trans-hexa-dec-2-enoyl-ACP  (cytosol)

117. 14-methyl-trans-hexa-dec-2-enoyl-ACP:NAD+ oxidoreductase (A-specific) (rxn05438_c0), EC 1.3.1.0
   NADH + H+ + 14-methyl-trans-hexa-dec-2-enoyl-ACP => NAD + 14-methyl-hexa-decanoyl-ACP  (cytosol)

118. anteisoheptadecanoyl-lipoteichoic acid synthesis (n=24), linked, N-acetylglucosamine substituted (rxn10311_c0), EC 2.7.8.-
   24 UDP-N-acetylglucosamine + Anteisoheptadecanoyllipoteichoic acid (n=24), linked, unsubstituted <=> 24 UDP + Anteisoheptadecanoyllipoteichoic acid (n=24), linked, N-acetyl-D-glucosamine  (cytosol)
   Genes: KO02_RS21780

119. citrate hydroxymutase (rxn00973_c0), EC 4.2.1.3
   Citrate <=> Isocitrate  (cytosol)
   Genes: KO02_RS13720 and KO02_RS10865 and KO02_RS13715

120. DNA replication (rxn13783_c0)
   => DNA replication  (cytosol)
   Genes: KO02_RS04920 and KO02_RS12445 and KO02_RS05015 and KO02_RS05690 and KO02_RS00830 and KO02_RS04480 and KO02_RS13820 and KO02_RS00840 and KO02_RS07355 and KO02_RS06955 and KO02_RS18665 and KO02_RS08635 and KO02_RS18385 and KO02_RS17575 and KO02_RS01950 and KO02_RS00875 and KO02_RS08470 and KO02_RS00445 and KO02_RS07085 and KO02_RS00870 and KO02_RS01775 and KO02_RS14290 and KO02_RS07375

121. aminopeptidase (rxn12637_c0), EC 3.4.13.18
   H2O + gly-asp-L <=> Glycine + L-Aspartate  (cytosol)
   Genes: (KO02_RS06035 and KO02_RS02340) or KO02_RS21550 or KO02_RS08445

122. Gly-Phe aminopeptidase (rxn12846_c0), EC 3.4.11.2
   H2O + Gly-Phe <=> Glycine + L-Phenylalanine  (cytosol)
   Genes: (KO02_RS06035 and KO02_RS02340) or KO02_RS21550 or KO02_RS08445

123. aminopeptidase (rxn12641_c0), EC 3.4.13.18
   H2O + L-alanylglycine <=> Glycine + L-Alanine  (cytosol)
   Genes: (KO02_RS06035 and KO02_RS02340) or KO02_RS21550 or KO02_RS08445

124. Gly-Try aminopeptidase (rxn12847_c0), EC 3.4.11.2
   H2O + Gly-Tyr <=> Glycine + L-Tyrosine  (cytosol)
   Genes: (KO02_RS06035 and KO02_RS02340) or KO02_RS21550 or KO02_RS08445

125. aminopeptidase (rxn12646_c0), EC 3.4.13.18
   H2O + Gly-Gln <=> Glycine + L-Glutamine  (cytosol)
   Genes: (KO02_RS06035 and KO02_RS02340) or KO02_RS21550 or KO02_RS08445

126. Gly-Cys aminopeptidase (rxn12844_c0), EC 3.4.11.2
   H2O + Gly-Cys <=> Glycine + L-Cysteine  (cytosol)
   Genes: (KO02_RS06035 and KO02_RS02340) or KO02_RS21550 or KO02_RS08445

127. methionyl aminopeptidase (rxn12634_c0)
   H2O + gly-glu-L <=> L-Glutamate + Glycine  (cytosol)
   Genes: (KO02_RS06035 and KO02_RS02340) or KO02_RS21550 or KO02_RS08445

128. 10-Formyltetrahydrofolate:L-glutamate ligase (ADP-forming) (rxn01210_c0), EC 6.3.2.12, 6.3.2.17
   ATP + L-Glutamate + 10-Formyltetrahydrofolate => ADP + Phosphate + H+ + 10-Formyl-THF-L-glutamate  (cytosol)
   Genes: KO02_RS18710

129. methionyl aminopeptidase (rxn12640_c0)
   H2O + ala-L-glu-L <=> L-Glutamate + L-Alanine  (cytosol)
   Genes: (KO02_RS06035 and KO02_RS02340) or KO02_RS21550 or KO02_RS08445

130. 4-Hydroxy-L-glutamate:2-oxoglutarate aminotransferase (rxn02339_c0), EC 2.6.1.23
   2-Oxoglutarate + 4-Hydroxy-L-glutamate <=> L-Glutamate + 4-Hydroxy-2-oxoglutarate  (cytosol)
   Genes: KO02_RS13800 and KO02_RS08630 and KO02_RS12345 and KO02_RS06810

131. gamma-glutamyltranspeptidase family protein (rxn02792_c0), EC 2.3.2.2
   L-Glutamate + H+ + L-3-Cyanoalanine => H2O + CO2 + gamma-Glutamyl-3-aminopropiononitrile  (cytosol)
   Genes: KO02_RS02020

132. methionyl aminopeptidase (rxn12644_c0)
   H2O + ala-L-Thr-L <=> L-Alanine + L-Threonine  (cytosol)
   Genes: (KO02_RS06035 and KO02_RS02340) or KO02_RS21550 or KO02_RS08445

133. aminopeptidase (rxn12639_c0), EC 3.4.13.18
   H2O + Ala-Gln <=> L-Alanine + L-Glutamine  (cytosol)
   Genes: (KO02_RS06035 and KO02_RS02340) or KO02_RS21550 or KO02_RS08445

134. aminopeptidase (rxn12633_c0), EC 3.4.13.18
   H2O + ala-L-asp-L <=> L-Alanine + L-Aspartate  (cytosol)
   Genes: (KO02_RS06035 and KO02_RS02340) or KO02_RS21550 or KO02_RS08445

135. aminopeptidase (rxn12642_c0), EC 3.4.13.18
   H2O + Ala-His <=> L-Alanine + L-Histidine  (cytosol)
   Genes: (KO02_RS06035 and KO02_RS02340) or KO02_RS21550 or KO02_RS08445

136. methionyl aminopeptidase (rxn12636_c0)
   H2O + H+ + met-L-ala-L <=> L-Alanine + L-Methionine  (cytosol)
   Genes: (KO02_RS06035 and KO02_RS02340) or KO02_RS21550 or KO02_RS08445

137. aminopeptidase (rxn12635_c0), EC 3.4.13.18
   H2O + Gly-Met <=> Glycine + L-Methionine  (cytosol)
   Genes: (KO02_RS06035 and KO02_RS02340) or KO02_RS21550 or KO02_RS08445

138. Gly-Leu aminopeptidase (rxn12845_c0), EC 3.4.11.2
   H2O + Gly-Leu <=> Glycine + L-Leucine  (cytosol)
   Genes: (KO02_RS06035 and KO02_RS02340) or KO02_RS21550 or KO02_RS08445

139. methionyl aminopeptidase (rxn12645_c0)
   H2O + gly-asn-L <=> Glycine + L-Asparagine  (cytosol)
   Genes: (KO02_RS06035 and KO02_RS02340) or KO02_RS21550 or KO02_RS08445

140. 4-methyl-pentanoyl-ACP:malonyl-[acyl-carrier-protein] C-acyltransferase (decarboxylating) (rxn05413_c0), EC 2.3.1.0
   Malonyl-acyl-carrierprotein- + 4-methyl-pentanoyl-ACP => CO2 + ACP + 6-methyl-3-oxo-heptanoyl-ACP  (cytosol)
   Genes: KO02_RS10850 and KO02_RS03850 and KO02_RS18280 and KO02_RS02190 and KO02_RS16235

141. 6-methyl-3-oxo-heptanoyl-ACP:NADP+ oxidoreductase (rxn05414_c0), EC 1.1.1.0
   NADPH + H+ + 6-methyl-3-oxo-heptanoyl-ACP <=> NADP + 6-methyl-3-hydroxy-heptanoyl-ACP  (cytosol)
   Genes: KO02_RS14875 and KO02_RS10935 and KO02_RS07760 and KO02_RS13665 and KO02_RS12640

142. NAD kinase (dTTP) (rxn10060_c0), EC 2.7.1.23
   NAD + TTP <=> NADP + H+ + dTDP  (cytosol)
   Genes: KO02_RS05540

143. palmitoyl-lipoteichoic acid synthesis (n=24), linked, N-acetylglucosamine substituted (rxn10307_c0), EC 2.7.8.-
   24 UDP-N-acetylglucosamine + Palmitoyllipoteichoic acid (n=24), linked, unsubstituted <=> 24 UDP + Palmitoyllipoteichoic acid (n=24), linked, N-acetyl-D-glucosamine  (cytosol)
   Genes: KO02_RS21780

144. methionyl aminopeptidase (rxn12638_c0)
   H2O + gly-pro-L => Glycine + L-Proline  (cytosol)
   Genes: (KO02_RS06035 and KO02_RS02340) or KO02_RS21550 or KO02_RS08445

145. (S)-2-methylbutanoyl-CoA:oxygen 2,3-oxidoreductase (rxn02268_c0), EC 1.3.99.2
   O2 + 2 2-Methylbutyryl-CoA => 2 H2O + 2 Tiglyl-CoA  (cytosol)
   Genes: KO02_RS19885 or (KO02_RS15515 and KO02_RS02905 and KO02_RS06360 and KO02_RS13580)

146. FACOAL150(anteiso) (rxn05248_c0), EC 6.2.1.3
   ATP + CoA + fa4 => PPi + AMP + fa4coa  (cytosol)
   Genes: KO02_RS05325 and KO02_RS05880

147. 6-methyl-heptanoyl-ACP:malonyl-[acyl-carrier-protein] C-acyltransferase (decarboxylating) (rxn05417_c0), EC 2.3.1.0
   Malonyl-acyl-carrierprotein- + 6-methyl-heptanoyl-ACP => CO2 + ACP + 8-methyl-3-oxo-nonanoyl-ACP  (cytosol)
   Genes: KO02_RS10850 and KO02_RS03850 and KO02_RS18280 and KO02_RS02190 and KO02_RS16235

148. 8-methyl-3-oxo-nonanoyl-ACP:NADP+ oxidoreductase (rxn05418_c0), EC 1.1.1.0
   NADPH + H+ + 8-methyl-3-oxo-nonanoyl-ACP <=> NADP + 8-methyl-3-hydroxy-nonanoyl-ACP  (cytosol)
   Genes: KO02_RS14875 and KO02_RS10935 and KO02_RS07760 and KO02_RS13665 and KO02_RS12640

149. anteisopentadecanoyl-lipoteichoic acid synthesis (n=24), linked, N-acetylglucosamine substituted (rxn10314_c0), EC 2.7.8.-
   24 UDP-N-acetylglucosamine + Anteisopentadecanoyllipoteichoic acid (n=24), linked, unsubstituted <=> 24 UDP + Anteisopentadecanoyllipoteichoic acid (n=24), linked, N-acetyl-D-glucosamine  (cytosol)
   Genes: KO02_RS21780

150. NCAIR synthetase and NCAIR mutase (rxn05229_c0)
   ATP + H2CO3 + AIR => ADP + Phosphate + H+ + 5'-Phosphoribosyl-4-carboxy-5-aminoimidazole  (cytosol)
   Genes: KO02_RS03755 and KO02_RS03760

151. 4-amino-5-hydroxymethyl-2-methylpyrimidine synthetase (rxn09997_c0)
   H2O + AIR <=> 0.5 O2 + Phosphate + H+ + Glycolaldehyde + Toxopyrimidine  (cytosol)
   Genes: KO02_RS06205

152. Acetyl-CoA:carbon-dioxide ligase (ADP-forming) (rxn06673_c0), EC 6.4.1.2
   Acetyl-CoA + Carboxybiotin-carboxyl-carrier protein => Malonyl-CoA + Holo-[carboxylase]  (cytosol)
   Genes: KO02_RS03380 and KO02_RS12470

153. guanylate kinase (GMP:dATP) (rxn09562_c0)
   H+ + dATP + GMP <=> GDP + dADP  (cytosol)
   Genes: KO02_RS00900

154. RNA transcription (rxn13784_c0)
   => RNA transcription  (cytosol)
   Genes: KO02_RS19165 and KO02_RS07930 and KO02_RS04065 and KO02_RS02120 and KO02_RS02195 and KO02_RS07840 and KO02_RS04070 and KO02_RS02370 and KO02_RS04460

155. alpha-N-arabinofuranosidase (rxn09988_c0), EC 3.2.1.55
   2 H2O + Arabinan => 3 L-Arabinose  (cytosol)
   Genes: KO02_RS09910 and KO02_RS09905

156. Ferrocytochrome-c:oxygen oxidoreductase (rxn00058_c0), EC 1.7.2.1, 1.9.3.1
   O2 + 4 H+ + 4 Cytochrome c2+ <=> 2 H2O + 4 Cytochrome c3+  (cytosol)
   Genes: KO02_RS03290 or KO02_RS05275 or KO02_RS03310 or KO02_RS03295 or KO02_RS03315 or KO02_RS05265 or KO02_RS05265

157. aldehyde dehydrogenase (aminoacetaldehyde, NAD) (rxn05735_c0)
   H2O + NAD + Aminoacetaldehyde => NADH + Glycine + 2 H+  (cytosol)
   Genes: KO02_RS13410 and KO02_RS09835 and KO02_RS18640

158. aminopeptidase (rxn12643_c0), EC 3.4.13.18
   H2O + Ala-Leu => L-Alanine + L-Leucine  (cytosol)
   Genes: (KO02_RS06035 and KO02_RS02340) or KO02_RS21550 or KO02_RS08445

159. FACOAL170(anteiso) (rxn05251_c0), EC 6.2.1.3
   ATP + CoA + fa12 => PPi + AMP + fa12coa  (cytosol)
   Genes: KO02_RS05325 and KO02_RS05880

160. Protein biosynthesis (rxn13782_c0)
   => Protein biosynthesis  (cytosol)
   Genes: KO02_RS03485 and KO02_RS17590 and KO02_RS03225 and KO02_RS02270 and KO02_RS04060 and KO02_RS02295 and KO02_RS02325 and KO02_RS03515 and KO02_RS14820 and KO02_RS02255 and KO02_RS08410 and KO02_RS04370 and KO02_RS06940 and KO02_RS08510 and KO02_RS02310 and KO02_RS02285 and KO02_RS01035 and KO02_RS02250 and KO02_RS16505 and KO02_RS03860 and KO02_RS04050 and KO02_RS02240 and KO02_RS02260 and KO02_RS18445 and KO02_RS20080 and KO02_RS16510 and KO02_RS18120 and KO02_RS04950 and KO02_RS02320 and KO02_RS02300 and KO02_RS02330 and KO02_RS19995 and KO02_RS02365 and KO02_RS02290 and KO02_RS07850 and KO02_RS06935 and KO02_RS06060 and KO02_RS01955 and KO02_RS06880 and KO02_RS19305 and KO02_RS02305 and KO02_RS02360 and KO02_RS05570 and KO02_RS06065 and KO02_RS04055 and KO02_RS02235 and KO02_RS02315 and KO02_RS01280 and KO02_RS02265 and KO02_RS19310 and KO02_RS03710 and KO02_RS10580 and KO02_RS06885 and KO02_RS06945 and KO02_RS18125 and KO02_RS06870 and KO02_RS02355 and KO02_RS02280 and KO02_RS05660 and KO02_RS02200 and KO02_RS08585 and KO02_RS16520 and KO02_RS02375 and KO02_RS18130 and KO02_RS02350 and KO02_RS01030 and KO02_RS16420 and KO02_RS02245 and KO02_RS04185 and KO02_RS04635

161. 12-methyl-tridecanoyl-ACP:malonyl-[acyl-carrier-protein] C-acyltransferase (decarboxylating) (rxn05429_c0), EC 2.3.1.0
   Malonyl-acyl-carrierprotein- + 12-methyl-tridecanoyl-ACP => CO2 + ACP + 14-methyl-3-oxo-pentadecanoyl-ACP  (cytosol)
   Genes: KO02_RS10850 and KO02_RS03850 and KO02_RS18280 and KO02_RS02190 and KO02_RS16235

162. 14-methyl-3-oxo-pentadecanoyl-ACP:NADP+ oxidoreductase (rxn05430_c0), EC 1.1.1.0
   NADPH + H+ + 14-methyl-3-oxo-pentadecanoyl-ACP <=> NADP + 14-methyl-3-hydroxy-pentadecanoyl-ACP  (cytosol)
   Genes: KO02_RS14875 and KO02_RS10935 and KO02_RS07760 and KO02_RS13665 and KO02_RS12640

163. acyl-CoA dehydrogenase (decanoyl-CoA) (rxn10012_c0)
   NADH + H+ + (2E)-Decenoyl-CoA => NAD + Decanoyl-CoA  (cytosol)
   Genes: KO02_RS19885

164. 2-Acetolactate methylmutase (rxn02187_c0), EC 5.4.99.3
   ALCTT <=> 2-Oxo-3-hydroxyisovalerate  (cytosol)
   Genes: KO02_RS19575

165. 3-Oxooctodecanoyl-ACP:malonyl-[acyl-carrier-protein] C-acyltransferase (decarboxylating) (rxn05460_c0), EC 2.3.1.0
   hexadecanoyl-acp + Malonyl-acyl-carrierprotein- => CO2 + ACP + 3-Oxooctodecanoyl-ACP  (cytosol)
   Genes: KO02_RS10850 and KO02_RS03850 and KO02_RS18280 and KO02_RS02190 and KO02_RS16235

166. 3-Hydroxyoctodecanoyl-ACP:NADP+ oxidoreductase (rxn05461_c0), EC 1.1.1.0
   NADPH + H+ + 3-Oxooctodecanoyl-ACP <=> NADP + 3-Hydroxyoctodecanoyl-ACP  (cytosol)
   Genes: KO02_RS14875 and KO02_RS10935 and KO02_RS07760 and KO02_RS13665 and KO02_RS12640

167. isopentadecanoyl-lipoteichoic acid synthesis (n=24), linked, N-acetylglucosamine substituted (rxn10313_c0), EC 2.7.8.-
   24 UDP-N-acetylglucosamine + Isopentadecanoyllipoteichoic acid (n=24), linked, unsubstituted <=> 24 UDP + Isopentadecanoyllipoteichoic acid (n=24), linked, N-acetyl-D-glucosamine  (cytosol)
   Genes: KO02_RS21780

168. rxn04132 (rxn04132_c0)
   H2O + 5-Hydroxyisourate => CO2 + H+ + (R)-Allantoin  (cytosol)

169. D-mannose-6-phosphate aldose-ketose-isomerase (rxn00559_c0), EC 5.3.1.8
   D-mannose-6-phosphate <=> D-fructose-6-phosphate  (cytosol)
   Genes: KO02_RS15185

170. ATP:D-fructose 6-phosphotransferase (rxn00547_c0), EC 2.7.1.1, 2.7.1.4
   ATP + D-Fructose <=> ADP + H+ + D-fructose-6-phosphate  (cytosol)
   Genes: KO02_RS06485

171. D-glucose-6-phosphate aldose-ketose-isomerase (rxn00558_c0), EC 5.3.1.9
   D-glucose-6-phosphate <=> D-fructose-6-phosphate  (cytosol)
   Genes: KO02_RS22140

172. sulphite reductase (rxn05902_c0), EC 1.8.7.1
   3 H2O + H2S + 3 Oxidizedferredoxin <=> 6 H+ + Sulfite + 3 Reducedferredoxin  (cytosol)
   Genes: KO02_RS11530

173. isoheptadecanoyl-lipoteichoic acid synthesis (n=24), linked, N-acetylglucosamine substituted (rxn10310_c0), EC 2.7.8.-
   24 UDP-N-acetylglucosamine + Isoheptadecanoyllipoteichoic acid (n=24), linked, unsubstituted <=> 24 UDP + Isoheptadecanoyllipoteichoic acid (n=24), linked, N-acetyl-D-glucosamine  (cytosol)
   Genes: KO02_RS21780

174. FACOAL140(ISO) (rxn05247_c0), EC 6.2.1.3
   ATP + CoA + fa1 => PPi + AMP + fa1coa  (cytosol)
   Genes: KO02_RS05325 and KO02_RS05880

175. beta-glucosidase (methyl-alpha-D-glucoside) (rxn09978_c0), EC 3.2.1.21
   H2O + alpha-Methyl-D-glucoside <=> D-Glucose + Methanol  (cytosol)
   Genes: KO02_RS03200 and KO02_RS15430

176. D-glucose aldose-ketose-isomerase (rxn00223_c0), EC 5.3.1.5
   D-Glucose <=> D-Fructose  (cytosol)
   Genes: KO02_RS16245

177. beta-glucosidase (rxn09979_c0), EC 3.2.1.21
   H2O + beta-Methylglucoside <=> D-Glucose + Methanol  (cytosol)
   Genes: KO02_RS03200 and KO02_RS15430

178. Glycerone phosphate phosphohydrolase (alkaline optimum) (rxn00743_c0), EC 3.1.3.1, 3.1.3.2
   H2O + Glycerone-phosphate => Phosphate + Glycerone  (cytosol)
   Genes: KO02_RS01260 and KO02_RS17850 and KO02_RS07230

179. glycerol-3-phosphate: acyl-coa acyltransferase (16:0) (rxn10202_c0), EC 2.3.1.15
   H+ + Glycerol-3-phosphate + Palmitoyl-CoA => CoA + 1-hexadecanoyl-sn-glycerol 3-phosphate  (cytosol)
   Genes: KO02_RS11325 and KO02_RS03855

180. palmitoyl-1-acylglycerol-3-phosphate O-acyltransferase (rxn10211_c0), EC 2.3.1.51
   Palmitoyl-CoA + 1-hexadecanoyl-sn-glycerol 3-phosphate => CoA + 1,2-dihexadecanoyl-sn-glycerol 3-phosphate  (cytosol)
   Genes: KO02_RS03635 and KO02_RS02430

181. FACOAL170(ISO) (rxn05252_c0), EC 6.2.1.3
   ATP + CoA + fa11 => PPi + AMP + fa11coa  (cytosol)
   Genes: KO02_RS05325 and KO02_RS05880

182. stearoyl-lipoteichoic acid synthesis (n=24), linked, N-acetylglucosamine substituted (rxn10309_c0), EC 2.7.8.-
   24 UDP-N-acetylglucosamine + Stearoyllipoteichoic acid (n=24), linked, unsubstituted <=> 24 UDP + Stearoyllipoteichoic acid (n=24), linked, N-acetyl-D-glucosamine  (cytosol)
   Genes: KO02_RS21780

183. FACOAL150(ISO) (rxn05249_c0), EC 6.2.1.3
   ATP + CoA + fa3 => PPi + AMP + fa3coa  (cytosol)
   Genes: KO02_RS05325 and KO02_RS05880

184. Dihydrolipoamide:NAD+ oxidoreductase (rxn01241_c0), EC 1.8.1.4
   NAD + Dihydrolipoamide <=> NADH + H+ + Lipoamide  (cytosol)
   Genes: KO02_RS03545 or KO02_RS03545 or KO02_RS03560

185. isohexadecanoyl-lipoteichoic acid synthesis (n=24), linked, N-acetylglucosamine substituted (rxn10315_c0), EC 2.7.8.-
   24 UDP-N-acetylglucosamine + Isohexadecanoyllipoteichoic acid (n=24), linked, unsubstituted <=> 24 UDP + Isohexadecanoyllipoteichoic acid (n=24), linked, N-acetyl-D-glucosamine  (cytosol)
   Genes: KO02_RS21780

186. acyl-CoA dehydrogenase (dodecanoyl-CoA) (rxn10013_c0)
   NADH + H+ + (2E)-Dodecenoyl-CoA => NAD + Lauroyl-CoA  (cytosol)
   Genes: KO02_RS19885

187. rxn04133 (rxn04133_c0)
   H2O + 5-Hydroxyisourate => CO2 + H+ + Allantoin  (cytosol)

188. Acetamide amidohydrolase (rxn00231_c0), EC 3.5.1.4
   H2O + Acetamide => NH3 + Acetate  (cytosol)
   Genes: KO02_RS19100

189. 8-methyl-nonanoyl-ACP:malonyl-[acyl-carrier-protein] C-acyltransferase (decarboxylating) (rxn05421_c0), EC 2.3.1.0
   Malonyl-acyl-carrierprotein- + 8-methyl-nonanoyl-ACP => CO2 + ACP + 10-methyl-3-oxo-undecanoyl-ACP  (cytosol)
   Genes: KO02_RS10850 and KO02_RS03850 and KO02_RS18280 and KO02_RS02190 and KO02_RS16235

190. 10-methyl-3-oxo-undecanoyl-ACP:NADP+ oxidoreductase (rxn05422_c0), EC 1.1.1.0
   NADPH + H+ + 10-methyl-3-oxo-undecanoyl-ACP <=> NADP + 10-methyl-3-hydroxy-undecanoyl-ACP  (cytosol)
   Genes: KO02_RS14875 and KO02_RS10935 and KO02_RS07760 and KO02_RS13665 and KO02_RS12640

191. myristoyl-lipoteichoic acid synthesis (n=24), linked, N-acetylglucosamine substituted (rxn10308_c0), EC 2.7.8.-
   24 UDP-N-acetylglucosamine + Myristoyllipoteichoic acid (n=24), linked, unsubstituted <=> 24 UDP + Myristoyllipoteichoic acid (n=24), linked, N-acetyl-D-glucosamine  (cytosol)
   Genes: KO02_RS21780

192. protein-dithiol:NADP+ oxidoreductase (rxn06526_c0), EC 1.8.1.8
   NADP + Protein dithiol <=> NADPH + H+ + Protein disulfide  (cytosol)
   Genes: KO02_RS15920 and KO02_RS22125 and KO02_RS22130 and KO02_RS07735

193. 2-Methylpropanoyl-CoA:oxygen 2,3-oxidoreductase (rxn01923_c0), EC 1.3.99.2
   O2 + 2 Isobutyryl-CoA => 2 H2O + 2 Methacrylyl-CoA  (cytosol)
   Genes: KO02_RS06360 and KO02_RS02905 and KO02_RS15515 and KO02_RS13580

194. isotetradecanoyl-lipoteichoic acid synthesis (n=24), linked, N-acetylglucosamine substituted (rxn10312_c0), EC 2.7.8.-
   24 UDP-N-acetylglucosamine + Isotetradecanoyllipoteichoic acid (n=24), linked, unsubstituted <=> 24 UDP + Isotetradecanoyllipoteichoic acid (n=24), linked, N-acetyl-D-glucosamine  (cytosol)
   Genes: KO02_RS21780

195. 10-methyl-undecanoyl-ACP:malonyl-[acyl-carrier-protein] C-acyltransferase (decarboxylating) (rxn05425_c0), EC 2.3.1.0
   Malonyl-acyl-carrierprotein- + 10-methyl-undecanoyl-ACP => CO2 + ACP + 12-methyl-3-oxo-tridecanoyl-ACP  (cytosol)
   Genes: KO02_RS10850 and KO02_RS03850 and KO02_RS18280 and KO02_RS02190 and KO02_RS16235

196. 12-methyl-3-oxo-tridecanoyl-ACP:NADP+ oxidoreductase (rxn05426_c0), EC 1.1.1.0
   NADPH + H+ + 12-methyl-3-oxo-tridecanoyl-ACP <=> NADP + 12-methyl-3-hydroxy-tridecanoyl-ACP  (cytosol)
   Genes: KO02_RS14875 and KO02_RS10935 and KO02_RS07760 and KO02_RS13665 and KO02_RS12640

197. Adenosine 3',5'-bisphosphate 3'-phosphohydrolase (rxn00137_c0), EC 3.1.3.7
   H2O + Adenosine 3-5-bisphosphate => Phosphate + AMP  (cytosol)

198. 2-octaprenyl-6-methoxyphenol hydroxylase (rxn12224_c0)
   O2 + 2-Octaprenyl-6-methoxyphenol => H2O + 2-Octaprenyl-6-methoxy-1,4-benzoquinone  (cytosol)

199. 4-hydroxy-benzyl-alcohol dehydrogenase (rxn12239_c0)
   NAD + 4-Hydroxy-benzylalcohol => NADH + H+ + p-Hydroxybenzaldehyde  (cytosol)

200. menaquinone biosynthesis protein-related (rxn04675_c0), EC 2.5.1.64, 4.1.1.71, 4.1.3.-
   2-Oxoglutarate + H+ + Isochorismate => CO2 + Pyruvate + SHCHC  (cytosol)

201. 2-Acetolactate pyruvate-lyase (carboxylating) (rxn02185_c0), EC 2.2.1.6
   TPP + ALCTT <=> Pyruvate + 2-Hydroxyethyl-ThPP  (cytosol)
   Genes: KO02_RS19555 and KO02_RS19560

202. (S)-2-Aceto-2-hydroxybutanoate pyruvate-lyase (carboxylating) (rxn03194_c0), EC 2.2.1.6
   2-Oxobutyrate + 2-Hydroxyethyl-ThPP <=> TPP + 2-Aceto-2-hydroxybutanoate  (cytosol)
   Genes: KO02_RS19555 and KO02_RS19560

203. 2-octaprenylphenol hydroxylase (rxn12225_c0)
   O2 + 2 2-Octaprenylphenol => 2 2-Octaprenyl-6-hydroxyphenol  (cytosol)

204. rxn12008 (rxn12008_c0), EC 2.5.1.-
   Isopentenyldiphosphate + all-trans-Heptaprenyl diphosphate => PPi + H+ + Farnesylfarnesylgeraniol  (cytosol)

205. Methyltransferase (rxn11944_c0), EC 2.1.1.-
   S-Adenosyl-L-methionine + Tetrahydropteroyltri-L-glutamate => S-Adenosyl-homocysteine + H+ + 5-Methyltetrahydropteroyltri-L-glutamate  (cytosol)
   Genes: KO02_RS02150

206. peptide-methionine:thioredoxin-disulfide S-oxidoreductase (rxn07438_c0), EC 1.8.4.12
   H2O + trdox + Peptide-L-methionine <=> trdrd + Peptide-L-methionine (R)-S-oxide  (cytosol)
   Genes: KO02_RS12175 and KO02_RS03255

207. hydrogen peroxide reductase (thioredoxin) (rxn09296_c0), EC 1.11.1.-
   H2O2 + trdrd => 2 H2O + trdox  (cytosol)
   Genes: KO02_RS12440 and KO02_RS00655 and KO02_RS07955

208. Spermidine synthase (rxn13085_c0)
   S-Adenosyl-L-methionine + Putrescine => CO2 + 5-Methylthioadenosine + Spermidine  (cytosol)

209. S-Adenosyl-L-methionine hydrolase (rxn00125_c0), EC 3.3.1.2
   H+ + 5-Methylthioadenosine + L-Homoserine => H2O + S-Adenosyl-L-methionine  (cytosol)